LOS core oligosaccharide biosynthesis in Nitrosococcus oceani ATCC 19707
Subsystem of Nitrosococcus oceani ATCC 19707 SEED model (ModelSEED/ProjectNotebooks), a genome-scale metabolic model of Nitrosococcus oceani ATCC 19707. It holds 4 reactions and 3 genes.

- Sedoheptulose7-phosphate <-> D-Glycero-D-manno-heptose7-phosphate in the cytosol. sedoheptulose 7-phosphate isomerase (EC 5.-.-.-), encoded by peg.355.
- ATP + D-Glycero-D-manno-heptose7-phosphate <-> ADP + D-Glycero-D-manno-heptose1-7-bisphosphate in the cytosol. D-glycero-D-manno-heptose 7-phosphate kinase (EC 2.7.-.-), encoded by peg.2586.
- ATP + D-Glycero-D-manno-heptose1-phosphate <-> PPi + ADP-D-glycero-D-manno-heptose in the cytosol. D-glycero-D-manno-hepose 1-phosphate adenyltransferase (EC 2.7.-.-), encoded by peg.2586.
- ADP-D-glycero-D-manno-heptose <-> ADP-L-glycero-D-manno-heptose in the cytosol. ADP-D-glycero-D-manno-heptose 6-epimerase (EC 5.1.3.20), encoded by peg.2421.